One subsystem of Path2Models BMID000000142576, a genome-scale metabolic model of Mycoplasma gallisepticum CA06_2006.052-5-2P: 7 reactions and 7 genes.
The model assigns no subsystems; reactions are grouped by the KEGG pathway of their KEGG reaction, so a group may be only a fragment of its pathway. Arrows are two-way because the pipeline did not curate directions.

reaction | equation | compartment | EC | gene rule | PMID
CDP-diacylglycerol:sn-glycerol-3-phosphate 3-phosphatidyltransferase | H(+) + CMP + 3-(3-sn-phosphatidyl)-sn-glycerol 1-phosphate <-> a CDP-diacylglycerol + sn-glycerol 3-phosphate(2-) | intracellular | 2.7.8.5 | HFMG06CAA_1978 | -
CTP:phosphatidate cytidyltransferase | H(+) + diphosphate(3-) + a CDP-diacylglycerol <-> H(+) + a 1,2-diacylglycerol-3-phosphate + CTP(3-) | intracellular | 2.7.7.41 | HFMG06CAA_0654 | -
acyl-CoA:1-acyl-sn-glycerol-3-phosphate 2-O-acyltransferase | a 1,2-diacylglycerol-3-phosphate + CoA <-> 1-acyl-sn-glycerol 3-phosphate + acyl-CoA | intracellular | 2.3.1.51 | HFMG06CAA_3171 | -
acyl-CoA:sn-glycerol-3-phosphate 1-O-acyltransferase | CoA + 1-acyl-sn-glycerol 3-phosphate <-> acyl-CoA + sn-glycerol 3-phosphate(2-) | intracellular | 2.3.1.15 | HFMG06CAA_3049 or HFMG06CAA_3818 | -
sn-Glycerol-3-phosphate:NAD+ 2-oxidoreductase | H(+) + NADH(2-) + glycerone phosphate <-> sn-glycerol 3-phosphate(2-) + NAD(+) | intracellular | 1.1.1.261, 1.1.1.8, 1.1.1.94 | HFMG06CAA_2125 | -
sn-Glycerol-3-phosphate:NADP+ 2-oxidoreductase | H(+) + NADPH + glycerone phosphate <-> NADP(+) + sn-glycerol 3-phosphate(2-) | intracellular | 1.1.1.261, 1.1.1.94 | HFMG06CAA_2125 | -
sn-Glycerol-3-phosphate:(acceptor) 2-oxidoreductase | H(+) + sn-glycerol 3-phosphate(2-) + FAD <-> H(+) + FADH2 + glycerone phosphate | intracellular | 1.1.5.3, 1.1.99.5 | HFMG06CAA_0098 | -

Genes: HFMG06CAA_3171, HFMG06CAA_3049, HFMG06CAA_3818, HFMG06CAA_2125, HFMG06CAA_0098, HFMG06CAA_0654, HFMG06CAA_1978

Subsystem: Glycerophospholipid metabolism